AGORA2 Sutterella wadsworthensis 2 1 59BFAA: Nucleotide salvage pathway
Organism: Sutterella wadsworthensis 2 1 59BFAA
3 reactions and 5 genes.

reaction | equation | compartment | EC | gene rule | PMID
ADPT: Adenine Phosphoribosyltransferase | Adenine + 5-Phospho-alpha-D-ribose 1-diphosphate -> AMP + Diphosphate | cytosol | 2.4.2.7, 2.4.2.8 | WP_005435385.1 or HMPREF9465_RS06805 | -
GUAPRT: Guanine Phosphoribosyltransferase | Guanine + 5-Phospho-alpha-D-ribose 1-diphosphate -> GMP + Diphosphate | cytosol | 2.4.2.22, 2.4.2.7, 2.4.2.8 | HMPREF9465_RS01805 | -
UPPRT: uracil phosphoribosyltransferase | 5-Phospho-alpha-D-ribose 1-diphosphate + uracil -> Diphosphate + UMP | cytosol | 2.4.2.9 | (HMPREF9465_RS02140 or WP_005433652.1) and unknown gene | -